Escherichia coli str. K-12 substr. MG1655 merged with RP_model_1_1 (brsynth/rptools): seed:Glutamine, Glutamate, Aspartate and Asparagine Biosynthesis/Glutamate racemase
Organism: Escherichia coli K-12
9 reactions and 11 genes.
The model file names no subsystems; reactions are grouped by the subsystem or pathway that their identifiers have in BiGG, VMH, KEGG or MetaCyc, so a group may be only a fragment of its pathway.

reaction | equation | compartment | EC | gene rule | PMID
R27A5E88F | D-glutamate <=> L-glutamate | cytoplasm | 5.1.1.3 | MURI_ECOLI | -
R57BBA729 | 2-oxoglutarate + L-aspartate <=> oxaloacetate + L-glutamate | cytoplasm | 2.6.1.1 | AAT_ECOLI | -
RA9996BE5 | H(+) + NH4(+) + 2-oxoglutarate + NADPH <=> H2O + NADP(+) + L-glutamate | cytoplasm | 1.4.1.13, 1.4.1.3, 1.4.1.4 | DHE4_ECOLI | -
R396FA75E | L-asparagine + H2O => NH4(+) + L-aspartate | periplasmic space | 3.5.1.1, 3.5.1.38, 3.5.5.4 | ASPG2_ECOLI | -
R83ED5B3 | H(+) + 2-oxoglutarate + L-glutamine + NADPH => NADP(+) + 2 L-glutamate | cytoplasm | 1.4.1.13 | GLTB_ECOLI and GLTD_ECOLI | -
R18775C3C | NH4(+) + ATP + L-aspartate => H(+) + diphosphate + AMP + L-asparagine | cytoplasm | 6.3.1.1, 6.3.5.4 | ASNA_ECOLI | -
R3DEA5779 | L-asparagine + H2O => NH4(+) + L-aspartate | cytoplasm | 3.5.1.1, 3.5.1.38, 3.5.5.4 | ASPG1_ECOLI or IAAA_ECOLI | -
R8C012C2B | H2O + ATP + L-glutamine + L-aspartate => H(+) + diphosphate + AMP + L-asparagine + L-glutamate | cytoplasm | 6.3.5.4 | ASNB_ECOLI | -
R90B66DB3 | L-aspartate => NH4(+) + fumarate | cytoplasm | 4.3.1.1 | ASPA_ECOLI | -